Steroid hormone biosynthesis in an organism or community that the file does not name
Subsystem of target_model_Cluster30_nrps (kaist-sbml/gem), a genome-scale metabolic model of an organism or community that the file does not name. It holds 8 reactions and 5 genes.

reaction | equation | compartment | EC | gene rule | PMID
R02216: Pregnenolone:NAD+ 3-oxidoreductase | progesterone + H+ + NADH ⇌ NAD+ + pregnenolone | cytoplasm | - | SAP1_RS07015 or SAP1_RS18250 or SAP1_RS36405 or SAP1_RS06325 or SAP1_RS17460 | -
R04849: 11-Deoxycortisol delta5-delat4-isomerase; | 11-deoxycortisol + NADH + H+ ⇌ 17alpha,21-Dihydroxypregnenolone + NAD+ | cytoplasm | - | SAP1_RS07015 or SAP1_RS18250 or SAP1_RS36405 or SAP1_RS06325 or SAP1_RS17460 | -
R01837: 3beta-Hydroxyandrost-5-en-17-one:NAD+ 3-oxidoreductase/delta5-delta-4 isomerase | androstenedione + H+ + NADH ⇌ NAD+ + dehydroepiandrosterone | cytoplasm | - | SAP1_RS07015 or SAP1_RS18250 or SAP1_RS36405 or SAP1_RS06325 or SAP1_RS17460 | -
R04163: 21-Hydroxypregnenolone:NAD+ 3-oxidoreductase | 11-deoxycorticosterone + H+ + NADH ⇌ 21-Hydroxypregnenolone + NAD+ | cytoplasm | - | SAP1_RS07015 or SAP1_RS18250 or SAP1_RS36405 or SAP1_RS06325 or SAP1_RS17460 | -
R02840: Cortisol delta5-delat4-isomerase; | H+ + cortisol + NADH ⇌ 11beta,17alpha,21-Trihydroxypregnenolone + NAD+ | cytoplasm | - | SAP1_RS07015 or SAP1_RS18250 or SAP1_RS36405 or SAP1_RS06325 or SAP1_RS17460 | -
R02499: Testosterone delta5-delat4-isomerase; | testosterone + NADH + H+ ⇌ NAD+ + Androstenediol | cytoplasm | - | SAP1_RS07015 or SAP1_RS18250 or SAP1_RS36405 or SAP1_RS06325 or SAP1_RS17460 | -
R04678: 16alpha-Hydroxyandrost-4-ene-3,17-dione delta5-delat4-isomerase; | 16alpha-Hydroxyandrost-4-ene-3,17-dione + H+ + NADH ⇌ NAD+ + 16alpha-Hydroxydehydroepiandrosterone | cytoplasm | - | SAP1_RS07015 or SAP1_RS18250 or SAP1_RS36405 or SAP1_RS06325 or SAP1_RS17460 | -
R03327: 17alpha-Hydroxypregnenolone:NAD+ 3-oxidoreductase | H+ + 17alpha-hydroxyprogesterone + NADH ⇌ 17alpha-hydroxypregnenolone + NAD+ | cytoplasm | - | SAP1_RS07015 or SAP1_RS18250 or SAP1_RS36405 or SAP1_RS06325 or SAP1_RS17460 | -

Genes: SAP1_RS07015, SAP1_RS18250, SAP1_RS36405, SAP1_RS06325, SAP1_RS17460